Path2Models BMID000000140933: Limonene and pinene degradation
Organism: Mycobacterium tuberculosis (strain F11)
18 reactions and 49 genes.
The model assigns no subsystems; reactions are grouped by the KEGG pathway of their KEGG reaction, so a group may be only a fragment of its pathway. Arrows are two-way because the pipeline did not curate directions.

1. alpha-Pinene dehydrogenase, EC 1.14.-.-
   H2O + Myrtenol + an oxidized electron acceptor <=> AH2 + dioxygen + alpha-pinene  (intracellular)
   Genes: TBFG_10137 or TBFG_10332 or TBFG_10578 or TBFG_10781 or TBFG_10793 or TBFG_11282 or TBFG_11423 or TBFG_11684 or TBFG_11815 or TBFG_11908 or TBFG_12293 or TBFG_12295 or TBFG_12301 or TBFG_13076 or TBFG_13141 or TBFG_13716

2. alpha-Pinene monooxygenase, EC 1.14.-.-
   H2O + pinocarveol <=> 2 H(+) + dioxygen + alpha-pinene + 2 e(-)  (intracellular)
   Genes: TBFG_10137 or TBFG_10332 or TBFG_10578 or TBFG_10781 or TBFG_10793 or TBFG_11282 or TBFG_11423 or TBFG_11684 or TBFG_11815 or TBFG_11908 or TBFG_12293 or TBFG_12295 or TBFG_12301 or TBFG_13076 or TBFG_13141 or TBFG_13716

3. limonene 1,2-monooxygenase, EC 1.14.13.107
   H2O + (4R)-limonene 1beta,2beta-epoxide + NAD(+) <=> H(+) + NADH(2-) + dioxygen + (4R)-limonene  (intracellular)
   Genes: TBFG_13649

4. limonene,NADPH:oxygen oxidoreductase, EC 1.14.13.107
   H2O + (4R)-limonene 1beta,2beta-epoxide + NADP(+) <=> H(+) + dioxygen + NADPH + (4R)-limonene  (intracellular)
   Genes: TBFG_13649

5. (S)-limonene,NADH:oxygen oxidoreductase, EC 1.14.13.107
   H2O + a (4S)-1,2-epoxymenth-8-ene + NAD(+) <=> H(+) + NADH(2-) + dioxygen + (4S)-limonene  (intracellular)
   Genes: TBFG_13649

6. (S)-limonene,NADPH:oxygen oxidoreductase, EC 1.14.13.107
   H2O + NADP(+) + a (4S)-1,2-epoxymenth-8-ene <=> H(+) + dioxygen + NADPH + (4S)-limonene  (intracellular)
   Genes: TBFG_13649

7. Aldehyde:NAD+ oxidoreductase, EC 1.2.1.3
   H2O + perillyl aldehyde + NAD(+) <=> 2 H(+) + NADH(2-) + perillate  (intracellular)
   Genes: TBFG_10148 or TBFG_10225 or TBFG_10465 or TBFG_10783 or TBFG_13322

8. perillic acid:CoA ligase (ADP-forming), EC 6.2.1.-
   H2O + ADP + phosphate + Perillyl-CoA <=> CoA + perillate + ATP  (intracellular)
   Genes: TBFG_10869 or TBFG_11582 or TBFG_13546

9. perillic acid:CoA ligase (AMP-forming), EC 6.2.1.-
   diphosphate(3-) + AMP + H2O + Perillyl-CoA <=> CoA + perillate + ATP  (intracellular)
   Genes: TBFG_10869 or TBFG_11582 or TBFG_13546

10. limonene-1,2-epoxide hydrolase, EC 3.3.2.8
   H2O + (4R)-limonene 1beta,2beta-epoxide <=> (1S,2S,4R)-limonene-1,2-diol  (intracellular)
   Genes: TBFG_12753

11. trans-2-Methyl-5-isopropylhexa-2,5-dienoyl-CoA hydro-lyase, EC 4.2.1.17
   3-Hydroxy-2,6-dimethyl-5-methylene-heptanoyl-CoA <=> trans-2-Methyl-5-isopropylhexa-2,5-dienoyl-CoA + H2O  (intracellular)
   Genes: TBFG_10224 or TBFG_10462 or TBFG_10643 or TBFG_10687 or TBFG_10689 or TBFG_10877 or TBFG_10923 or TBFG_10989 or TBFG_11088 or TBFG_11089 or TBFG_11164 or TBFG_11165 or TBFG_11500 or TBFG_11964 or TBFG_12507 or TBFG_12694 or TBFG_12846 or TBFG_13055 or TBFG_13409 or TBFG_13410 or TBFG_13549 or TBFG_13583 or TBFG_13808

12. trans-2-Methyl-5-isopropylhexa-2,5-dienoate-CoA ligase, EC 6.2.1.-
   diphosphate(3-) + trans-2-Methyl-5-isopropylhexa-2,5-dienoyl-CoA + AMP <=> CoA + ATP + trans-2-Methyl-5-isopropylhexa-2,5-dienoic acid  (intracellular)
   Genes: TBFG_10869 or TBFG_11582 or TBFG_13546

13. cis-2-Methyl-5-isopropylhexa-2,5-dienoyl-CoA hydro-lyase, EC 4.2.1.17
   3-Hydroxy-2,6-dimethyl-5-methylene-heptanoyl-CoA <=> cis-2-Methyl-5-isopropylhexa-2,5-dienoyl-CoA + H2O  (intracellular)
   Genes: TBFG_10224 or TBFG_10462 or TBFG_10643 or TBFG_10687 or TBFG_10689 or TBFG_10877 or TBFG_10923 or TBFG_10989 or TBFG_11088 or TBFG_11089 or TBFG_11164 or TBFG_11165 or TBFG_11500 or TBFG_11964 or TBFG_12507 or TBFG_12694 or TBFG_12846 or TBFG_13055 or TBFG_13409 or TBFG_13410 or TBFG_13549 or TBFG_13583 or TBFG_13808

14. cis-2-Methyl-5-isopropylhexa-2,5-dienoate-CoA ligase, EC 6.2.1.-
   cis-2-Methyl-5-isopropylhexa-2,5-dienoyl-CoA + diphosphate(3-) + AMP <=> CoA + ATP + cis-2-Methyl-5-isopropylhexa-2,5-dienoic acid  (intracellular)
   Genes: TBFG_10869 or TBFG_11582 or TBFG_13546

15. R06397, EC 6.2.1.-
   (3S)-3-isopropenyl-6-oxoheptanoate <=> (3S)-3-Isopropenyl-6-oxoheptanoyl-CoA  (intracellular)
   Genes: TBFG_10869 or TBFG_11582 or TBFG_13546

16. (3R)-3-isopropenyl-6-oxoheptanoate:CoA ligase (ADP-forming), EC 6.2.1.-
   H2O + ADP + phosphate + (3R)-3-Isopropenyl-6-oxoheptanoyl-CoA <=> CoA + ATP + (3R)-3-isopropenyl-6-oxoheptanoate  (intracellular)
   Genes: TBFG_10869 or TBFG_11582 or TBFG_13546

17. (3R)-3-isopropenyl-6-oxoheptanoate:CoA ligase (AMP-forming), EC 6.2.1.-
   diphosphate(3-) + AMP + H2O + (3R)-3-Isopropenyl-6-oxoheptanoyl-CoA <=> CoA + ATP + (3R)-3-isopropenyl-6-oxoheptanoate  (intracellular)
   Genes: TBFG_10869 or TBFG_11582 or TBFG_13546

18. limonene-1,2-epoxide hydrolase, EC 3.3.2.8
   H2O + a (4S)-1,2-epoxymenth-8-ene <=> (1R,2R,4S)-limonene-1,2-diol  (intracellular)
   Genes: TBFG_12753

Genes: TBFG_10137, TBFG_10332, TBFG_10578, TBFG_10781, TBFG_10793, TBFG_11282, TBFG_11423, TBFG_11684, TBFG_11815, TBFG_11908, TBFG_12293, TBFG_12295, TBFG_12301, TBFG_13076, TBFG_13141, TBFG_13716, TBFG_13649, TBFG_12753, TBFG_10148, TBFG_10225, TBFG_10465, TBFG_10783, TBFG_13322, TBFG_10869, TBFG_11582, TBFG_13546, TBFG_10224, TBFG_10462, TBFG_10643, TBFG_10687, TBFG_10689, TBFG_10877, TBFG_10923, TBFG_10989, TBFG_11088, TBFG_11089, TBFG_11164, TBFG_11165, TBFG_11500, TBFG_11964, TBFG_12507, TBFG_12694, TBFG_12846, TBFG_13055, TBFG_13409, TBFG_13410, TBFG_13549, TBFG_13583, TBFG_13808